SRR9219852.asm1 (Gibbons-Lab/2021_microbiome_course_data): Folate Metabolism
Organism: an organism or community that the file does not name
17 reactions and 22 genes.
The model file names no subsystems; reactions are grouped by the subsystem or pathway that their identifiers have in BiGG, VMH, KEGG or MetaCyc, so a group may be only a fragment of its pathway.

1. Alkaline phosphatase  Dihydroneopterin (AKP1), EC 3.1.3.1
   2-Amino-4-hydroxy-6-(erythro-1,2,3-trihydroxypropyl)dihydropteridine triphosphate + 3 H2O → Dihydroneopterin + 2 H+ + 3 Phosphate  (cytosol)
   Genes: k141_120_113 or k141_76_59

2. Folate reductase (FOLR2), EC 1.5.1.3
   Folate + NADPH + H+ → 7,8-Dihydrofolate + NADP+  (cytosol)
   Genes: k141_82_224

3. Glycolaldehyde dehydrogenase (GCALDD), EC 1.2.1.21
   Glycolaldehyde + H2O + NAD+ → Glycolate + 2 H+ + NADH  (cytosol)
   Genes: k141_111_31 or k141_20_23 or k141_59_138 or k141_70_96 or k141_82_124 or k141_92_188

4. 2-amino-4-hydroxy-6-hydroxymethyldihydropteridine diphosphokinase (HPPK)
   2 Amino 4 hydroxy 6 hydroxymethyl 7 8 dihydropteridine + ATP → 2 Amino 4 hydroxy 6 hydroxymethyl 7 8 dihydropteridine diphosphate + AMP + H+  (cytosol)
   Genes: k141_112_91 or k141_82_314

5. Dihydropteroate synthase (FOLD3), EC 2.5.1.15
   2 Amino 4 hydroxy 6 hydroxymethyl 7 8 dihydropteridine diphosphate + 4-Aminobenzoate → Dihydropteroate + Diphosphate  (cytosol)
   Genes: k141_112_91

6. Aminomethyltransferase (FOMETRi), EC 2.1.2.10
   5-Formyltetrahydrofolate + H+ → H2O + 5,10-Methenyltetrahydrofolate  (cytosol)
   Genes: k141_77_245 or k141_77_251

7. Methenyltetrahydrofolate cyclohydrolase (MTHFC), EC 1.5.1.15, 3.5.4.9
   H2O + 5,10-Methenyltetrahydrofolate ⇌ 10-Formyltetrahydrofolate + H+  (cytosol)
   Genes: k141_116_17

8. Formyltetrahydrofolate deformylase (FTHFD), EC 3.5.1.10
   10-Formyltetrahydrofolate + H2O → Formate + H+ + 5,6,7,8-Tetrahydrofolate  (cytosol)
   Genes: k141_59_67

9. Formate-tetrahydrofolate ligase (FTHFLi), EC 6.3.4.3
   ATP + Formate + 5,6,7,8-Tetrahydrofolate → 10-Formyltetrahydrofolate + ADP + Phosphate  (cytosol)
   Genes: k141_116_17

10. Glycine Cleavage System (GLYCL), EC 1.4.4.2, 1.8.1.4, 2.1.2.10
   Glycine + NAD+ + 5,6,7,8-Tetrahydrofolate → CO2 + 5,10-Methylenetetrahydrofolate + NADH + Ammonium  (cytosol)
   Genes: k141_77_252 or (k141_77_251 and k141_77_252 and k141_77_253 and k141_82_288)

11. Methylenetetrahydrofolate dehydrogenase (NADP) (MTHFD), EC 1.5.1.5
   5,10-Methylenetetrahydrofolate + NADP+ ⇌ 5,10-Methenyltetrahydrofolate + NADPH  (cytosol)
   Genes: k141_116_17

12. Methenyltetrahydrofolate cyclohydrolase (MTHFC_1), EC 1.5.1.15, 3.5.4.9
   H2O + 5,10-Methenyltetrahydrofolate → 10-Formyltetrahydrofolate + H+  (cytosol)
   Genes: k141_116_17

13. Tetrahydrofolate aminomethyltransferase (THFAT), EC 2.1.2.10
   H2O + 5,10-Methenyltetrahydrofolate → 5-Formyltetrahydrofolate + H+  (cytosol)
   Genes: k141_92_289

14. 5 formethyltetrahydrofolate cyclo ligase (FTHFCL), EC 6.3.3.2
   5-Formyltetrahydrofolate + ATP → ADP + 5,10-Methenyltetrahydrofolate + Phosphate  (cytosol)
   Genes: k141_77_245

15. Methylenetetrahydrofolate dehydrogenase  NAD (MTHFD2i), EC 1.5.1.15
   5,10-Methylenetetrahydrofolate + NAD+ → 5,10-Methenyltetrahydrofolate + NADH  (cytosol)
   Genes: k141_116_17 or k141_71_144

16. 5,10-methylenetetrahydrofolate reductase (NADH) (MTHFR2), EC 1.5.1.20
   2 H+ + 5,10-Methylenetetrahydrofolate + NADH → 5-Methyltetrahydrofolate + NAD+  (cytosol)
   Genes: k141_0_76

17. 5 10 methylenetetrahydrofolatereductase  NADPH (MTHFR3), EC 1.5.1.20
   2 H+ + 5,10-Methylenetetrahydrofolate + NADPH → 5-Methyltetrahydrofolate + NADP+  (cytosol)
   Genes: k141_0_76 or k141_71_152

Genes: k141_120_113, k141_76_59, k141_112_91, k141_82_224, k141_77_245, k141_77_251, k141_59_67, k141_116_17, k141_111_31, k141_20_23, k141_59_138, k141_70_96, k141_82_124, k141_92_188, k141_77_252, k141_77_253, k141_82_288, k141_82_314, k141_71_144, k141_0_76, k141_71_152, k141_92_289